A KEGG organism pathway
Organism: Microbulbifer sp. SH-1 (Prokaryotes > Bacteria > other Gammaproteobacteria > Microbulbifer)
Derived from the reference map by orthology, which does not show that the pathway is active here.
Only part of this genome's gene assignments is listed here.

Reactions
* 3-Oxo-OPC8-CoA => OPC6-CoA. OPC6-CoA + Acetyl-CoA <=> CoA + 3-Oxo-OPC8-CoA (R07891, EC 2.3.1.16). Catalysed by acetyl-CoA acyltransferase: GNX18_07110.
* 3-Oxo-OPC6-CoA => OPC4-CoA. OPC4-CoA + Acetyl-CoA <=> CoA + 3-Oxo-OPC6-CoA (R07895, EC 2.3.1.16). Catalysed by acetyl-CoA acyltransferase: GNX18_07110.
* 3-Oxo-OPC4-CoA => (+)-7-Isojasmonic acid CoA. (+)-7-Isojasmonic acid CoA + Acetyl-CoA <=> CoA + 3-Oxo-OPC4-CoA (R07899, EC 2.3.1.16). Catalysed by acetyl-CoA acyltransferase: GNX18_07110.

Name of this pathway: alpha-Linolenic acid metabolism - Microbulbifer sp. SH-1
KEGG pathway micl00592
Class: Metabolism > Lipid metabolism
